One subsystem of Path2Models BMID000000141802, a genome-scale metabolic model of Yersinia pestis KIM10+: 37 reactions and 49 genes.
The model assigns no subsystems; reactions are grouped by the KEGG pathway of their KEGG reaction, so a group may be only a fragment of its pathway. Arrows are two-way because the pipeline did not curate directions.

- CoA + acetyl phosphate(2-) <=> acetyl-CoA(4-) + phosphate in the intracellular. acetyl-CoA:phosphate acetyltransferase (EC 2.3.1.8), encoded by y1620.
- dihydrolipoylprotein + acetyl-CoA(4-) <=> CoA + [Dihydrolipoyllysine-residue acetyltransferase] S-acetyldihydrolipoyllysine in the intracellular. acetyl-CoA:enzyme N6-(dihydrolipoyl)lysine S-acetyltransferase (EC 2.3.1.12), encoded by y0768 or y0318 or y0767 or y0769.
- H(+) + [Dihydrolipoyllysine-residue acetyltransferase] S-acetyldihydrolipoyllysine + Thiamine diphosphate <=> 2-Hydroxyethyl-ThPP + Enzyme N6-(lipoyl)lysine in the intracellular. R03270 (EC 1.2.4.1), encoded by y0767 or y0318 or y0768 or y0769.
- H(+) + H(+) + pyruvate + Thiamine diphosphate <=> CO(2) + 2-Hydroxyethyl-ThPP in the intracellular. pyruvate:thiamin diphosphate acetaldehydetransferase (decarboxylating) (EC 1.2.4.1, 2.2.1.6, 4.1.1.1), encoded by y0767 or y0336 or y2126 or y2127 or y3639 or y3640 or y0318 or y0768 or y0769.
- CO(2) + ADP + phosphoenolpyruvate <=> ATP + oxaloacetate in the intracellular. ATP:oxaloacetate carboxy-lyase (transphosphorylating;phosphoenolpyruvate-forming) (EC 4.1.1.49), encoded by y3918 or y0308.
- H(+) + NADH(2-) + oxaloacetate <=> NAD(+) + (S)-malate in the intracellular. (S)-malate:NAD+ oxidoreductase (EC 1.1.1.299, 1.1.1.37, 1.1.1.38), encoded by y0668.
- H2O + fumarate(2-) <=> (S)-malate in the intracellular. (S)-malate hydro-lyase (fumarate-forming) (EC 4.2.1.2), encoded by y0854 or y2106.
- NAD(+) + (S)-malate <=> NADH(2-) + CO(2) + pyruvate in the intracellular. (S)-malate:NAD+ oxidoreductase (decarboxylating) (EC 1.1.1.38, 1.1.1.39, 1.1.1.40, 4.1.1.3), encoded by y2658 or y1449.
- H(+) + oxaloacetate + phosphate <=> CO(2) + H2O + phosphoenolpyruvate in the intracellular. phosphate:oxaloacetate carboxy-lyase (adding phosphate;phosphoenolpyruvate-forming) (EC 4.1.1.31), encoded by y0308 or y3918.
- CO(2) + pyruvate + NADPH <=> NADP(+) + (S)-malate in the intracellular. (S)-Malate:NADP+ oxidoreductase(oxaloacetate-decarboxylating) (EC 1.1.1.38, 1.1.1.39, 1.1.1.40, 4.1.1.3), encoded by y1449.
- H2O + acetyl-CoA(4-) + glyoxylate <=> H(+) + CoA + (S)-malate in the intracellular. acetyl-CoA:glyoxylate C-acetyltransferase (thioester-hydrolysing, carboxymethyl-forming) (EC 2.3.3.9, 4.1.3.2), encoded by y0015.
- pyruvate + (S)-malate <=> (S)-lactate + oxaloacetate in the intracellular. (S)-Lactate:oxaloacetate oxidoreductase (EC 1.1.99.7), encoded by y2596.
- 2 H(+) + pyruvate + 2 ferrocytochrome c <=> (S)-lactate + 2 ferricytochrome c in the intracellular. (S)-Lactate:ferricytochrome-c 2-oxidoreductase (EC 1.1.2.3), encoded by y2596.
- H(+) + NADH(2-) + pyruvate <=> (S)-lactate + NAD(+) in the intracellular. (S)-Lactate:NAD+ oxidoreductase (EC 1.1.1.27), encoded by y2596.
- H(+) + NADH(2-) + Enzyme N6-(lipoyl)lysine <=> dihydrolipoylprotein + NAD(+) in the intracellular. enzyme N6-(dihydrolipoyl)lysine:NAD+ oxidoreductase (EC 1.8.1.4), encoded by y0318 or y0769 or y3066 or y3067 or y0767 or y0768.
- H(+) + NADH(2-) + acetyl-CoA(4-) <=> CoA + acetaldehyde + NAD(+) in the intracellular. acetaldehyde:NAD+ oxidoreductase (CoA-acetylating) (EC 1.2.1.10), encoded by y2023.
- H(+) + NADH(2-) + pyruvate <=> (R)-lactate + NAD(+) in the intracellular. (R)-Lactate:NAD+ oxidoreductase (EC 1.1.1.28), encoded by y2004 or y3012.
- H(+) + (R)-lactate + glutathione <=> (R)-S-lactoylglutathionate(1-) + H2O in the intracellular. (R)-S-Lactoylglutathione hydrolase (EC 3.1.2.6), encoded by y3097.
- methylglyoxal + glutathione <=> (R)-S-lactoylglutathionate(1-) in the intracellular. (R)-S-Lactoylglutathione methylglyoxal-lyase (isomerizing) (EC 4.4.1.5), encoded by y1957.
- H(+) + oxaloacetate + GTP <=> CO(2) + GDP(2-) + phosphoenolpyruvate in the intracellular. GTP:oxaloacetate carboxy-lyase (adding GTP;phosphoenolpyruvate-forming) (EC 4.1.1.32), encoded by y0308 or y3918.
- H2O + pyruvate + Ubiquinone <=> CO(2) + acetate + Ubiquinol in the intracellular. pyruvate:ubiquinone oxidoreductase (EC 1.2.5.1), encoded by y2821.
- acetyl phosphate(2-) + ADP <=> acetate + ATP in the intracellular. ATP:acetate phosphotransferase (EC 2.7.2.1, 2.7.2.15), encoded by y1622.
- H(+) + acetate + ATP <=> diphosphate(3-) + acetyl AMP in the intracellular. ATP:acetate adenylyltransferase (EC 6.2.1.1), encoded by y0510.
- H(+) + AMP + acetyl-CoA(4-) <=> CoA + acetyl AMP in the intracellular. acetyl adenylate:CoA acetyltransferase (EC 6.2.1.1), encoded by y0510.
- acetyl phosphate(2-) + phosphate <=> diphosphate(3-) + acetate in the intracellular. diphosphate:acetate phosphotransferase (EC 2.7.2.12), encoded by y1622.
- H2O + acetyl phosphate(2-) <=> H(+) + acetate + phosphate in the intracellular. Acetyl phosphate phosphohydrolase (EC 3.6.1.7), encoded by y2724.
- CoA + acetate + ATP <=> acetyl-CoA(4-) + ADP + phosphate in the intracellular. Acetate:CoA ligase (ADP-forming) (EC 6.2.1.13), encoded by y0510.
- H2O + acetyl-CoA(4-) + 3-methyl-2-oxobutanoate <=> H(+) + CoA + (2S)-2-isopropylmalate(2-) in the intracellular. acetyl-CoA:3-methyl-2-oxobutanoate C-acetyltransferase (thioester-hydrolysing, carboxymethyl-forming) (EC 2.3.3.13, 4.1.3.12), encoded by y3645.
- CoA + pyruvate <=> acetyl-CoA(4-) + formate in the intracellular. Acetyl-CoA:formate C-acetyltransferase (EC 1.97.1.4, 2.3.1.54), encoded by y2790 or y0318 or y0767 or y0768 or y0769.
- H(+) + malonyl-CoA(5-) + ADP + phosphate <=> acetyl-CoA(4-) + ATP + bicarbonate in the intracellular. Acetyl-CoA:carbon-dioxide ligase (ADP-forming) (EC 6.4.1.2), encoded by y0208 or y0209 or y1601 or y3119.
- H(+) + CO(2) + reduced ferredoxin + acetyl-CoA(4-) <=> CoA + oxidized ferredoxin + pyruvate in the intracellular. pyruvate:ferredoxin 2-oxidoreductase (CoA-acetylating) (EC 1.2.7.-, 1.2.7.1), encoded by y0318 or y0767 or y0768 or y0769 or y2790 or y1999.
- pyruvate + ATP <=> H(+) + ADP + phosphoenolpyruvate in the intracellular. ATP:pyruvate 2-O-phosphotransferase (EC 2.7.1.40), encoded by y1944 or y2246 or y1349 or y1930.
- H2O + pyruvate + ATP <=> 2 H(+) + AMP + phosphoenolpyruvate + phosphate in the intracellular. ATP:pyruvate,water phosphotransferase (EC 2.7.9.2), encoded by y1930 or y1944 or y2246.
- pyruvate + ribonucleoside triphosphate <=> ribonucleoside diphosphate + phosphoenolpyruvate in the intracellular. NTP:pyruvate O2-phosphotransferase (EC 2.7.1.40), encoded by y1944 or y2246 or y1930.
- H(+) + CO(2) + phosphoenolpyruvate + IDP <=> ITP(3-) + oxaloacetate in the intracellular. ITP:oxaloacetate carboxy-lyase (adding ITP; phosphoenolpyruvate-forming) (EC 4.1.1.32, 4.1.1.49), encoded by y0308 or y3918.
- H(+) + oxaloacetate + NADPH <=> NADP(+) + (S)-malate in the intracellular. (S)-malate:NADP+ oxidoreductase (EC 1.1.1.299, 1.1.1.82), encoded by y0668.
- succinate(2-) + Ubiquinone <=> Ubiquinol + fumarate(2-) in the intracellular. Succinate:ubiquinone oxidoreductase (EC 1.3.5.1), encoded by y0614 or y0615 or y0616 or y0617 or y3068 or y3069 or y3070 or y3071.

Genes: y0767, y0336, y2126, y2127, y3639, y3640, y0318, y0768, y0769, y1944, y2246, y1349, y1930, y3066, y3067, y3918, y0308, y0854, y2106, y0668, y3645, y2023, y1620, y1622, y1957, y2004, y3012, y3097, y2658, y1449, y2790, y0015, y2596, y2821, y0510, y0208, y0209, y1601, y3119, y2724, y1999, y0614, y0615, y0616, y0617, y3068, y3069, y3070, y3071

Subsystem: Pyruvate metabolism